Organism: Homo sapiens
Category: Metabolic

Summary
A triglyceride (TG, triacylglycerol, TAG, or triacylglyceride) is an ester derived from glycerol and three fatty acids. Triglycerides are the main constituents of body fat in humans and other animals, as well as vegetable fat. They are also present in the blood to enable the bidirectional transference of adipose fat and blood glucose from the liver, and are a major component of human skin oils. (Wikipedia) De novo biosynthesis of triglycerides is also known as the phosphatidic acid pathway, and it is mainly associated with the liver and adipose tissue. All membrane-localized enzymes are coloured dark green in the image. First, dihydroxyacetone phosphate (or glycerone phosphate) from glycolysis is used by the cytosolic enzyme glycerol-3-phosphate dehydrogenase [NAD(+)] to synthesize sn-glycerol 3-phosphate. Second, the mitochondrial outer membrane enzyme glycerol-3-phosphate acyltransferase esterifies an acyl-group to the sn-1 position of sn-glycerol 3-phosphate to form 1-acyl-sn-glycerol 3-phosphate (lysophosphatidic acid or LPA). The next three steps are localized to the endoplasmic reticulum membrane. The enzyme 1-acyl-sn-glycerol-3-phosphate acyltransferase converts LPA into phosphatidic acid (1,2-diacyl-sn-glycerol 3-phosphate) by esterifying an acyl-group to the sn-2 position of the glycerol backbone. Next, magnesium-dependent phosphatidate phosphatase catalyzes the conversion of phosphatidic acid into diacylglycerol. Last, the enzyme diacylglycerol O-acyltransferase synthesizes triacylglycerol from diacylglycerol and a fatty acyl-CoA.

Steps
1. NADH + Dihydroxyacetone phosphate + Hydrogen Ion => NAD + Glycerol 3-phosphate; catalysed by Glycerol-3-phosphate dehydrogenase [NAD(+)], cytoplasmic (GPD1)
2. Isotetracosanoyl-CoA + Glycerol 3-phosphate => Coenzyme A + LPA(i-24:0/0:0); catalysed by Glycerol-3-phosphate acyltransferase 1, mitochondrial (GPAM)
3. Isononadecanoyl-CoA + LPA(i-24:0/0:0) => Coenzyme A + PA(i-24:0/i-19:0); catalysed by 1-acyl-sn-glycerol-3-phosphate acyltransferase alpha (AGPAT1)
4. PA(i-24:0/i-19:0) + Water => DG(i-24:0/i-19:0/0:0) + Phosphate; catalysed by Phosphatidate phosphatase LPIN1 (LPIN1)
5. Eicosanoyl-CoA + DG(i-24:0/i-19:0/0:0) => Coenzyme A + TG(i-24:0/i-19:0/20:0); catalysed by Diacylglycerol O-acyltransferase 1 (DGAT1)

Linked pathways
Glycolysis via Dihydroxyacetone phosphate

Proteins
Glycerol-3-phosphate acyltransferase 1, mitochondrial (GPAM, Q9HCL2); Glycerol-3-phosphate dehydrogenase [NAD(+)], cytoplasmic (GPD1, P21695); 1-acyl-sn-glycerol-3-phosphate acyltransferase alpha (AGPAT1, Q99943); Diacylglycerol O-acyltransferase 1 (DGAT1, O75907); Phosphatidate phosphatase LPIN1 (LPIN1, Q14693)

Metabolites
Coenzyme A; DG(i-24:0/i-19:0/0:0); Dihydroxyacetone phosphate; Eicosanoyl-CoA; Glycerol 3-phosphate; Hydrogen Ion; Isononadecanoyl-CoA; Isotetracosanoyl-CoA; LPA(i-24:0/0:0); NAD; NADH; PA(i-24:0/i-19:0); Phosphate; TG(i-24:0/i-19:0/20:0); Water

References
PMID 18238778, PMID 21873652, PMID 16214399, PMID 8944226, PMID 24549054, PMID 7772607, PMID 14702039, PMID 17974005

Pathway: De Novo Triacylglycerol Biosynthesis TG(i-24:0/i-19:0/20:0) (SMP0043185, PW044089)